Path2Models BMID000000142622: Fatty acid degradation
Organism: Mycobacterium tuberculosis RGTB423
20 reactions and 28 genes.
The model assigns no subsystems; reactions are grouped by the KEGG pathway of their KEGG reaction, so a group may be only a fragment of its pathway. Arrows are two-way because the pipeline did not curate directions.

reaction | equation | compartment | EC | gene rule | PMID
(S)-3-Hydroxybutanoyl-CoA:NAD+ oxidoreductase | H(+) + NADH(2-) + acetoacetyl-CoA(4-) ⇌ (S)-3-hydroxybutanoyl-CoA(4-) + NAD(+) | intracellular | 1.1.1.157, 1.1.1.211, 1.1.1.35 | MRGA423_05390 or MRGA423_10730 | -
(S)-3-Hydroxybutanoyl-CoA hydro-lyase | H2O + crotonoyl-CoA(4-) ⇌ (S)-3-hydroxybutanoyl-CoA(4-) | intracellular | 4.2.1.-, 4.2.1.116, 4.2.1.17, 4.2.1.55 | MRGA423_01425 or MRGA423_02875 or MRGA423_03940 or MRGA423_04195 or MRGA423_05390 or MRGA423_05675 or MRGA423_06075 or MRGA423_06695 or MRGA423_07120 or MRGA423_09230 or MRGA423_12040 or MRGA423_15515 or MRGA423_21260 or MRGA423_22190 or MRGA423_22435 or MRGA423_23780 | -
(S)-3-Hydroxybutanoyl-CoA 3-epimerase | (R)-3-hydroxybutanoyl-CoA(4-) ⇌ (S)-3-hydroxybutanoyl-CoA(4-) | intracellular | 5.1.2.3 | MRGA423_05390 | -
(S)-hydroxyhexanoyl-CoA:NAD+ oxidoreductase | H(+) + NADH(2-) + 3-oxohexanoyl-CoA ⇌ (S)-3-hydroxyhexanoyl-CoA + NAD(+) | intracellular | 1.1.1.211, 1.1.1.35 | MRGA423_05390 | -
(S)-Hydroxyhexanoyl-CoA hydro-lyase | H2O + trans-hex-2-enoyl-CoA ⇌ (S)-3-hydroxyhexanoyl-CoA | intracellular | 4.2.1.-, 4.2.1.17, 4.2.1.74 | MRGA423_01425 or MRGA423_02875 or MRGA423_03940 or MRGA423_04195 or MRGA423_05390 or MRGA423_05675 or MRGA423_06075 or MRGA423_06695 or MRGA423_07120 or MRGA423_09230 or MRGA423_12040 or MRGA423_15515 or MRGA423_21260 or MRGA423_22190 or MRGA423_22435 or MRGA423_23780 | -
(S)-hydroxyoctanoyl-CoA:NAD+ oxidoreductase | H(+) + NADH(2-) + 3-oxooctanoyl-CoA ⇌ (S)-3-hydroxyoctanoyl-CoA + NAD(+) | intracellular | 1.1.1.211, 1.1.1.35 | MRGA423_05390 | -
(S)-Hydroxyoctanoyl-CoA hydro-lyase | H2O + trans-oct-2-enoyl-CoA ⇌ (S)-3-hydroxyoctanoyl-CoA | intracellular | 4.2.1.17, 4.2.1.74 | MRGA423_01425 or MRGA423_02875 or MRGA423_03940 or MRGA423_04195 or MRGA423_05390 or MRGA423_05675 or MRGA423_06075 or MRGA423_06695 or MRGA423_07120 or MRGA423_09230 or MRGA423_12040 or MRGA423_15515 or MRGA423_21260 or MRGA423_22190 or MRGA423_22435 or MRGA423_23780 | -
(S)-hydroxydecanoyl-CoA:NAD+ oxidoreductase | H(+) + NADH(2-) + 3-oxodecanoyl-CoA ⇌ (S)-3-hydroxydecanoyl-CoA + NAD(+) | intracellular | 1.1.1.211, 1.1.1.35 | MRGA423_05390 | -
(S)-Hydroxydecanoyl-CoA hydro-lyase | H2O + trans-dec-2-enoyl-CoA ⇌ (S)-3-hydroxydecanoyl-CoA | intracellular | 4.2.1.17, 4.2.1.74 | MRGA423_01425 or MRGA423_02875 or MRGA423_03940 or MRGA423_04195 or MRGA423_05390 or MRGA423_05675 or MRGA423_06075 or MRGA423_06695 or MRGA423_07120 or MRGA423_09230 or MRGA423_12040 or MRGA423_15515 or MRGA423_21260 or MRGA423_22190 or MRGA423_22435 or MRGA423_23780 | -
(S)-3-hydroxydodecanoyl-CoA:NAD+ oxidoreductase | H(+) + NADH(2-) + 3-oxolauroyl-CoA ⇌ (S)-3-hydroxylauroyl-CoA + NAD(+) | intracellular | 1.1.1.211, 1.1.1.35 | MRGA423_05390 | -
(S)-3-Hydroxydodecanoyl-CoA hydro-lyase | H2O + trans-dodec-2-enoyl-CoA(4-) ⇌ (S)-3-hydroxylauroyl-CoA | intracellular | 4.2.1.17, 4.2.1.74 | MRGA423_01425 or MRGA423_02875 or MRGA423_03940 or MRGA423_04195 or MRGA423_05390 or MRGA423_05675 or MRGA423_06075 or MRGA423_06695 or MRGA423_07120 or MRGA423_09230 or MRGA423_12040 or MRGA423_15515 or MRGA423_21260 or MRGA423_22190 or MRGA423_22435 or MRGA423_23780 | -
primary_alcohol:NAD+ oxidoreductase | H(+) + NADH(2-) + aldehyde ⇌ NAD(+) + a primary alcohol | intracellular | 1.1.1.1, 1.1.1.71 | MRGA423_11625 or MRGA423_19230 | -
(S)-3-Hydroxytetradecanoyl-CoA:NAD+ oxidoreductase | H(+) + NADH(2-) + 3-oxotetradecanoyl-CoA ⇌ (S)-3-hydroxytetradecanoyl-CoA + NAD(+) | intracellular | 1.1.1.211, 1.1.1.35 | MRGA423_05390 | -
(S)-3-Hydroxytetradecanoyl-CoA hydro-lyase | H2O + trans-tetradec-2-enoyl-CoA ⇌ (S)-3-hydroxytetradecanoyl-CoA | intracellular | 4.2.1.17, 4.2.1.74 | MRGA423_01425 or MRGA423_02875 or MRGA423_03940 or MRGA423_04195 or MRGA423_05390 or MRGA423_05675 or MRGA423_06075 or MRGA423_06695 or MRGA423_07120 or MRGA423_09230 or MRGA423_12040 or MRGA423_15515 or MRGA423_21260 or MRGA423_22190 or MRGA423_22435 or MRGA423_23780 | -
(S)-3-Hydroxyhexadecanoyl-CoA:NAD+ oxidoreductase | H(+) + NADH(2-) + 3-oxopalmitoyl-CoA(4-) ⇌ NAD(+) + (S)-3-hydroxypalmitoyl-CoA | intracellular | 1.1.1.211, 1.1.1.35 | MRGA423_05390 | -
(S)-3-Hydroxyhexadecanoyl-CoA hydro-lyase | H2O + (E)-hexadec-2-enoyl-CoA ⇌ (S)-3-hydroxypalmitoyl-CoA | intracellular | 4.2.1.17, 4.2.1.74 | MRGA423_01425 or MRGA423_02875 or MRGA423_03940 or MRGA423_04195 or MRGA423_05390 or MRGA423_05675 or MRGA423_06075 or MRGA423_06695 or MRGA423_07120 or MRGA423_09230 or MRGA423_12040 or MRGA423_15515 or MRGA423_21260 or MRGA423_22190 or MRGA423_22435 or MRGA423_23780 | -
cis,cis-3,6-Dodecadienoyl-CoA delta3-cis-delta2-trans-isomerase | trans,cis-Lauro-2,6-dienoyl-CoA ⇌ cis,cis-3,6-Dodecadienoyl-CoA | intracellular | 5.3.3.8 | MRGA423_05390 | -
butanoyl-CoA:acetyl-CoA C-butanoyltransferase | CoA + 3-oxohexanoyl-CoA ⇌ acetyl-CoA(4-) + butanoyl-CoA | intracellular | 2.3.1.155, 2.3.1.16, 2.3.1.9 | MRGA423_01565 or MRGA423_05385 or MRGA423_06710 or MRGA423_07095 or MRGA423_08290 or MRGA423_22235 or MRGA423_22415 or MRGA423_22475 | -
Acetyl-CoA:acetyl-CoA C-acetyltransferase | CoA + acetoacetyl-CoA(4-) ⇌ 2 acetyl-CoA(4-) | intracellular | 2.3.1.16, 2.3.1.9 | MRGA423_01565 or MRGA423_05385 or MRGA423_06710 or MRGA423_07095 or MRGA423_08290 or MRGA423_22235 or MRGA423_22415 or MRGA423_22475 | -
Glutaryl-CoA:(acceptor) 2,3-oxidoreductase (decarboxylating) | H(+) + CO(2) + crotonoyl-CoA(4-) + FADH2 ⇌ 2 H(+) + glutaryl-CoA(5-) + FAD | intracellular | 1.3.8.6, 1.3.99.7 | MRGA423_02515 | -

Genes: MRGA423_05390, MRGA423_10730, MRGA423_01425, MRGA423_02875, MRGA423_03940, MRGA423_04195, MRGA423_05675, MRGA423_06075, MRGA423_06695, MRGA423_07120, MRGA423_09230, MRGA423_12040, MRGA423_15515, MRGA423_21260, MRGA423_22190, MRGA423_22435, MRGA423_23780, MRGA423_01565, MRGA423_05385, MRGA423_06710, MRGA423_07095, MRGA423_08290, MRGA423_22235, MRGA423_22415, MRGA423_22475, MRGA423_11625, MRGA423_19230, MRGA423_02515